Chlamydomonas reinhardtii strain CC-503_GCF_000002595.2.seed (wupeng1998/PEAR): Transport
Organism: Chlamydomonas reinhardtii
48 reactions and 67 genes.
The model file names no subsystems; reactions are grouped by the subsystem or pathway that their identifiers have in BiGG, VMH, KEGG or MetaCyc, so a group may be only a fragment of its pathway.

1. Lead (Pb+2) ABC transporter (rxn10344_c0)
   H2O [cytosol] + ATP [cytosol] + Pb [cytosol] → ADP [cytosol] + Phosphate [cytosol] + H+ [cytosol] + Pb [extracellular]
   Genes: XP_042915749.1 or XP_042919930.1 or XP_042919891.1 or XP_042918219.1 or XP_042919928.1 or XP_042919929.1 or XP_042921469.1

2. phosphate ABC transporter permease protein (rxn11268_c0)
   PPi [cytosol] + H+ [cytosol] → PPi [extracellular] + H+ [extracellular]
   Genes: XP_001698200.1 or XP_042916210.1 or XP_042916211.1 or XP_001702864.1 or XP_042927743.1 or XP_001694872.1 or XP_042918042.1 or XP_042927745.1 or XP_001702863.1 or XP_042918011.1 or XP_001694873.1 or XP_001698201.2

3. Cadmium-translocating P-type ATPase (rxn05516_c0), EC 3.6.3.3, 3.6.3.46, 3.A.3.-.-
   H2O [cytosol] + ATP [cytosol] + Cd2+ [cytosol] → ADP [cytosol] + Phosphate [cytosol] + H+ [cytosol] + Cd2+ [extracellular]
   Genes: XP_042915749.1 or XP_042919930.1 or XP_042919891.1 or XP_042918219.1 or XP_042919928.1 or XP_042919929.1 or XP_042921469.1

4. cadminum transport out via antiport (rxn05517_c0)
   H+ [extracellular] + K+ [extracellular] + Cd2+ [cytosol] ⇌ H+ [cytosol] + K+ [cytosol] + Cd2+ [extracellular]
   Genes: XP_001695734.1

5. Na+/glutamate symport (rxn05298_c0)
   L-Glutamate [extracellular] + Na+ [extracellular] ⇌ L-Glutamate [cytosol] + Na+ [cytosol]
   Genes: XP_042920461.1 or XP_042920460.1

6. GLUt2 (rxn05297_c0)
   L-Glutamate [extracellular] + H+ [extracellular] ⇌ L-Glutamate [cytosol] + H+ [cytosol]
   Genes: XP_042920461.1 or XP_042920460.1

7. calcium transport in/out via proton antiporter (rxn05514_c0), EC 2.A.19.-.-
   Ca2+ [cytosol] + H+ [extracellular] ⇌ Ca2+ [extracellular] + H+ [cytosol]
   Genes: XP_042915415.1

8. NAD(P) transhydrogenase (periplasm) (rxn09295_c0), EC 1.6.1.1
   NADH [cytosol] + NADP [cytosol] + 2 H+ [extracellular] ⇌ NAD [cytosol] + NADPH [cytosol] + 2 H+ [cytosol]
   Genes: XP_001700222.1

9. Ammonia transport via diffusion (rxn05466_c0)
   NH3 [extracellular] ⇌ NH3 [cytosol]
   Genes: XP_001699698.1 or XP_001692923.1 or XP_001692671.2 or XP_042918660.1 or XP_042924161.1 or XP_001695208.1 or XP_042925795.1 or XP_001693464.1 or XP_042923217.1 or XP_042925794.1

10. potassium irreversible transport via proton symporter (rxn05595_c0), EC 2.A.37.-.-
   H+ [extracellular] + K+ [extracellular] ⇌ H+ [cytosol] + K+ [cytosol]
   Genes: XP_042914590.1 or XP_042914595.1 or XP_042914589.1 or XP_042924986.1 or XP_042918244.1

11. cytochrome oxidase bo3 (ubiquinol-8: 2.5 protons) (rxn10113_c0)
   0.5 O2 [cytosol] + 2.5 H+ [cytosol] + Ubiquinol-8 [cytosol] → H2O [cytosol] + 2.5 H+ [extracellular] + Ubiquinone-8 [cytosol]
   Genes: XP_001689782.1

12. Aspartate-H+ symport (rxn05217_c0)
   L-Aspartate [extracellular] + H+ [extracellular] ⇌ L-Aspartate [cytosol] + H+ [cytosol]
   Genes: XP_042920461.1 or XP_042920460.1

13. NADH dehydrogenase (ubiquinone-8 & 3.5 protons) (rxn10122_c0), EC 1.6.5.3
   NADH [cytosol] + 4.5 H+ [cytosol] + Ubiquinone-8 [cytosol] ⇌ NAD [cytosol] + 3.5 H+ [extracellular] + Ubiquinol-8 [cytosol]
   Genes: XP_042922688.1 and XP_001697607.1 and XP_001702590.1 and XP_001700585.1 and XP_001702368.1 and XP_001698508.1 and XP_001692885.1

14. allantoin transport in via proton symport (rxn05682_c0)
   H+ [extracellular] + Allantoin [extracellular] ⇌ H+ [cytosol] + Allantoin [cytosol]
   Genes: XP_042921114.1

15. cytosine transport in via proton symport (rxn05527_c0)
   H+ [extracellular] + Cytosine [extracellular] ⇌ H+ [cytosol] + Cytosine [cytosol]
   Genes: XP_042921114.1

16. Na+/malate symporter (rxn05207_c0)
   L-Malate [extracellular] + Na+ [extracellular] ⇌ L-Malate [cytosol] + Na+ [cytosol]
   Genes: XP_001700410.1 or XP_042914581.1

17. Maltose permease MAL31 (rxn05605_c0), EC 2.A.56.-.-
   H+ [extracellular] + L-Malate [extracellular] ⇌ H+ [cytosol] + L-Malate [cytosol]
   Genes: XP_001700410.1 or XP_042914581.1

18. Thiamine transporter (rxn09657_c0)
   H+ [extracellular] + Thiamin [extracellular] ⇌ H+ [cytosol] + Thiamin [cytosol]
   Genes: XP_042921114.1

19. Inorganic phosphate transporter (rxn05312_c0), EC 2.A.20.-.-
   Phosphate [cytosol] + H+ [cytosol] → Phosphate [extracellular] + H+ [extracellular]
   Genes: XP_001698200.1 or XP_042916210.1 or XP_042916211.1 or XP_001702864.1 or XP_042927743.1 or XP_001694872.1 or XP_042918042.1 or XP_042927745.1 or XP_001702863.1 or XP_042918011.1 or XP_001694873.1 or XP_001698201.2

20. ZN2t4 (rxn05315_c0)
   Zn2+ [cytosol] + H+ [extracellular] + K+ [extracellular] ⇌ Zn2+ [extracellular] + H+ [cytosol] + K+ [cytosol]
   Genes: XP_001695734.1

21. formate transport in via proton symport (rxn05559_c0)
   Formate [extracellular] + H+ [extracellular] ⇌ Formate [cytosol] + H+ [cytosol]
   Genes: XP_001694067.2 or XP_001689432.1 or XP_042919205.1 or XP_001691213.1

22. sulfate-transporting ATPase (rxn05153_c0), EC 3.6.3.25
   H2O [cytosol] + ATP [cytosol] + Sulfate [extracellular] → ADP [cytosol] + Phosphate [cytosol] + Sulfate [cytosol] + H+ [cytosol]
   Genes: XP_001692459.1 and XP_042916776.1 and XP_001696618.1

23. sulfate transport in via proton symport (rxn05651_c0), EC 2.A.53.-.-
   Sulfate [extracellular] + H+ [extracellular] ⇌ Sulfate [cytosol] + H+ [cytosol]
   Genes: XP_042921395.1

24. Proton sodium antiport (rxn05209_c0)
   H+ [cytosol] + Na+ [extracellular] ⇌ H+ [extracellular] + Na+ [cytosol]
   Genes: XP_042921250.1

25. manganese transport in via proton symport (rxn05618_c0), EC 2.A.55.-.-
   Mn2+ [extracellular] + H+ [extracellular] → Mn2+ [cytosol] + H+ [cytosol]
   Genes: XP_001691702.1 or XP_042922553.1 or XP_042922438.1 or XP_042924597.1

26. Transport of a-ketoglutarate, extracellular (rxn05493_c0), EC 2.A.1.6.-
   2-Oxoglutarate [extracellular] + H+ [extracellular] ⇌ 2-Oxoglutarate [cytosol] + H+ [cytosol]
   Genes: XP_001700410.1 or XP_042914581.1

27. Mercury (Hg+2) ABC transporter (periplasm) (rxn08715_c0)
   H2O [cytosol] + ATP [cytosol] + Hg2+ [cytosol] → ADP [cytosol] + Phosphate [cytosol] + H+ [cytosol] + Hg2+ [extracellular]
   Genes: XP_042915749.1 or XP_042919930.1 or XP_042919891.1 or XP_042918219.1 or XP_042919928.1 or XP_042919929.1 or XP_042921469.1

28. cytochrome oxidase bd (menaquinol-8: 2 protons) (periplasm) (rxn08287_c0)
   0.5 O2 [cytosol] + 2 H+ [cytosol] + Menaquinol 8 [cytosol] → H2O [cytosol] + 2 H+ [extracellular] + Menaquinone 8 [cytosol]
   Genes: XP_001689782.1

29. cytochrome-c oxidase (H+/e- = 2) (rxn10043_c0), EC 1.9.3.1
   0.5 O2 [cytosol] + 6 H+ [cytosol] + 2 Cytochrome c2+ [cytosol] → H2O [cytosol] + 4 H+ [extracellular] + 2 Cytochrome c3+ [cytosol]
   Genes: XP_001690236.1 and XP_001692182.1

30. thiosulfate transport via ABC system (rxn05176_c0), EC 3.6.3.25, 7.3.2.d
   H2O [cytosol] + ATP [cytosol] + H2S2O3 [extracellular] → ADP [cytosol] + Phosphate [cytosol] + H+ [cytosol] + H2S2O3 [cytosol]
   Genes: XP_001696618.1

31. Uracil permease (rxn05197_c0), EC 2.A.40.-.-
   H+ [extracellular] + Uracil [extracellular] ⇌ H+ [cytosol] + Uracil [cytosol]
   Genes: XP_042921114.1

32. H2Ot5 (rxn05319_c0)
   H2O [cytosol] → H2O [extracellular]

33. Mg2+-importing ATPase (rxn08924_c0), EC 3.6.3.2, 7.2.2.m
   H2O [cytosol] + ATP [cytosol] + Mg [extracellular] → ADP [cytosol] + Phosphate [cytosol] + H+ [cytosol] + Mg [cytosol]

34. ATP phosphohydrolase (ferric-ion-transporting) (rxn05195_c0), EC 3.6.3.30, 7.2.2.e
   H2O [cytosol] + ATP [cytosol] + fe3 [extracellular] → ADP [cytosol] + Phosphate [cytosol] + H+ [cytosol] + fe3 [cytosol]

35. O2 transport via diffusion (rxn05468_c0)
   O2 [extracellular] ⇌ O2 [cytosol]

36. Methanol diffusion (rxn10570_c0)
   Methanol [extracellular] ⇌ Methanol [cytosol]

37. CO2 transporter via diffusion (rxn05467_c0)
   CO2 [extracellular] ⇌ CO2 [cytosol]

38. deoxyadenosine transport (rxn13822_c0)
   5'-Deoxyadenosine [extracellular] → 5'-Deoxyadenosine [cytosol]

39. cobalt (Co+2) transport via diffusion (extracellular to periplasm) (rxn08241_c0)
   Co2+ [extracellular] → Co2+ [cytosol]

40. D-glucose transport via PEP:Pyr PTS (rxn05226_c0)
   D-Glucose [extracellular] + Phosphoenolpyruvate [cytosol] → Pyruvate [cytosol] + D-glucose-6-phosphate [cytosol]

41. Chloride/proton antiport (rxn08233_c0)
   H+ [cytosol] + 2 Cl- [extracellular] → H+ [extracellular] + 2 Cl- [cytosol]

42. magnesium (Mg+2) transport in/out via proton antiport (periplasm) (rxn08921_c0)
   2 H+ [cytosol] + Mg [extracellular] → 2 H+ [extracellular] + Mg [cytosol]

43. TRANS-RXNBWI-115525 (rxn29260_c0)
   H+ [cytosol] + fe3 [extracellular] → H+ [extracellular] + fe3 [cytosol]

44. Transport of Fe2+ (rxn08473_c0)
   H+ [extracellular] + Fe2+ [extracellular] → H+ [cytosol] + Fe2+ [cytosol]

45. Copper transport via ABC system (rxn10481_c0)
   H2O [cytosol] + ATP [cytosol] + Cu2+ [extracellular] → ADP [cytosol] + Phosphate [cytosol] + Cu2+ [cytosol] + H+ [cytosol]
   Genes: XP_042919891.1 or XP_042918219.1 or XP_042919929.1 or XP_042924757.1 or XP_042922085.1 or XP_042919930.1 or XP_042919928.1 or XP_042915749.1 or XP_042921469.1

46. Copper-transporting ATPase (rxn05528_c0), EC 3.6.3.-, 3.6.3.4, 3.A.3.-.-
   H2O [cytosol] + ATP [cytosol] + Cu2+ [cytosol] → ADP [cytosol] + Phosphate [cytosol] + Cu2+ [extracellular] + H+ [cytosol]
   Genes: XP_042919891.1 or XP_042918219.1 or XP_042919929.1 or XP_042924757.1 or XP_042922085.1 or XP_042919930.1 or XP_042919928.1 or XP_042915749.1 or XP_042921469.1

47. cytochrome-aa oxidase (2 protons translocated) (rxn14424_c0)
   cytochrome-aa-red [cytosol] + 0.5 O2 [cytosol] + 4 H+ [cytosol] → cytochrome-aa-ox [cytosol] + H2O [cytosol] + 2 H+ [extracellular]

48. cytochrome-aa reductase (menaquinol: 2 protons) (rxn14423_c0)
   Menaquinol 8 [cytosol] + cytochrome-aa-ox [cytosol] → 2 H+ [extracellular] + Menaquinone 8 [cytosol] + cytochrome-aa-red [cytosol]